KEGGModel (opencobra/cobratoolbox): Biosynthesis of siderophore group nonribosomal peptides
Organism: an organism or community that the file does not name
3 reactions.
The model file names no subsystems; reactions are grouped by the subsystem or pathway that their identifiers have in BiGG, VMH, KEGG or MetaCyc, so a group may be only a fragment of its pathway.

1. Isochorismate pyruvate-hydrolase
   H2O + Isochorismate ⇌ pyr + 2,3-Dihydro-2,3-dihydroxybenzoate  (cytosol)

2. 2,3-dihydro-2,3-dihydroxybenzoate:NAD+ oxidoreductase
   NAD+ + 2,3-Dihydro-2,3-dihydroxybenzoate ⇌ H+ + NADH + 2,3-Dihydroxybenzoate  (cytosol)

3. rxn04454
   Isochorismate ⇌ pyr + SALC  (cytosol)